Apolipoprotein A-V (gene APOA5, UniProt Q6Q788, HMDBP10986, locus 11q23); also called Apo-AV, ApoA-V, Apolipoprotein A5, Regeneration-associated protein 3 (part 11 of 46)

Organism: Homo sapiens

Associated metabolites
TG(20:0/18:3(6Z,9Z,12Z)/20:4(8Z,11Z,14Z,17Z)) (PMID 22718631); TG(20:0/18:3(6Z,9Z,12Z)/20:5(5Z,8Z,11Z,14Z,17Z)) (PMID 22718631); TG(20:0/18:3(6Z,9Z,12Z)/22:5(7Z,10Z,13Z,16Z,19Z)) (PMID 22718631); TG(20:0/18:3(6Z,9Z,12Z)/22:6(4Z,7Z,10Z,13Z,16Z,19Z)) (PMID 22718631); TG(20:0/18:3(6Z,9Z,12Z)/O-18:0) (PMID 22718631); TG(20:0/20:2n6/20:0) (PMID 22718631); TG(20:0/20:2n6/22:0) (PMID 22718631); TG(20:0/20:2n6/24:0) (PMID 22718631); TG(20:0/20:2n6/14:1(9Z)) (PMID 22718631); TG(20:0/20:2n6/16:1(9Z)) (PMID 22718631); TG(20:0/20:2n6/18:1(11Z)) (PMID 22718631); TG(20:0/20:2n6/18:1(9Z)) (PMID 22718631); TG(20:0/20:2n6/20:1(11Z)) (PMID 22718631); TG(20:0/20:2n6/20:3(5Z,8Z,11Z)) (PMID 22718631); TG(20:0/20:2n6/22:1(13Z)) (PMID 22718631); TG(20:0/20:2n6/24:1(15Z)) (PMID 22718631); TG(20:0/20:2n6/18:2(9Z,12Z)) (PMID 22718631); TG(20:0/20:2n6/18:3(6Z,9Z,12Z)) (PMID 22718631); TG(20:0/20:2n6/20:2n6) (PMID 22718631); TG(20:0/20:2n6/20:3n6) (PMID 22718631); TG(20:0/20:2n6/20:4(5Z,8Z,11Z,14Z)) (PMID 22718631); TG(20:0/20:2n6/22:2(13Z,16Z)) (PMID 22718631); TG(20:0/20:2n6/22:4(7Z,10Z,13Z,16Z)) (PMID 22718631); TG(20:0/20:2n6/22:5(4Z,7Z,10Z,13Z,16Z)) (PMID 22718631); TG(20:0/20:2n6/18:3(9Z,12Z,15Z)) (PMID 22718631); TG(20:0/20:2n6/18:4(6Z,9Z,12Z,15Z)) (PMID 22718631); TG(20:0/20:2n6/20:4(8Z,11Z,14Z,17Z)) (PMID 22718631); TG(20:0/20:2n6/20:5(5Z,8Z,11Z,14Z,17Z)) (PMID 22718631); TG(20:0/20:2n6/22:5(7Z,10Z,13Z,16Z,19Z)) (PMID 22718631); TG(20:0/20:2n6/22:6(4Z,7Z,10Z,13Z,16Z,19Z)) (PMID 22718631); TG(20:0/20:2n6/O-18:0) (PMID 22718631); TG(20:0/20:3n6/20:0) (PMID 22718631); TG(20:0/20:3n6/22:0) (PMID 22718631); TG(20:0/20:3n6/24:0) (PMID 22718631); TG(20:0/20:3n6/14:1(9Z)) (PMID 22718631); TG(20:0/20:3n6/16:1(9Z)) (PMID 22718631); TG(20:0/20:3n6/18:1(11Z)) (PMID 22718631); TG(20:0/20:3n6/18:1(9Z)) (PMID 22718631); TG(20:0/20:3n6/20:1(11Z)) (PMID 22718631); TG(20:0/20:3n6/20:3(5Z,8Z,11Z)) (PMID 22718631); TG(20:0/20:3n6/22:1(13Z)) (PMID 22718631); TG(20:0/20:3n6/24:1(15Z)) (PMID 22718631); TG(20:0/20:3n6/18:2(9Z,12Z)) (PMID 22718631); TG(20:0/20:3n6/18:3(6Z,9Z,12Z)) (PMID 22718631); TG(20:0/20:3n6/20:2n6) (PMID 22718631); TG(20:0/20:3n6/20:3n6) (PMID 22718631); TG(20:0/20:3n6/20:4(5Z,8Z,11Z,14Z)) (PMID 22718631); TG(20:0/20:3n6/22:2(13Z,16Z)) (PMID 22718631); TG(20:0/20:3n6/22:4(7Z,10Z,13Z,16Z)) (PMID 22718631); TG(20:0/20:3n6/22:5(4Z,7Z,10Z,13Z,16Z)) (PMID 22718631); TG(20:0/20:3n6/18:3(9Z,12Z,15Z)) (PMID 22718631); TG(20:0/20:3n6/18:4(6Z,9Z,12Z,15Z)) (PMID 22718631); TG(20:0/20:3n6/20:4(8Z,11Z,14Z,17Z)) (PMID 22718631); TG(20:0/20:3n6/20:5(5Z,8Z,11Z,14Z,17Z)) (PMID 22718631); TG(20:0/20:3n6/22:5(7Z,10Z,13Z,16Z,19Z)) (PMID 22718631); TG(20:0/20:3n6/22:6(4Z,7Z,10Z,13Z,16Z,19Z)) (PMID 22718631); TG(20:0/20:3n6/O-18:0) (PMID 22718631); TG(20:0/20:4(5Z,8Z,11Z,14Z)/20:0) (PMID 22718631); TG(20:0/20:4(5Z,8Z,11Z,14Z)/22:0) (PMID 22718631); TG(20:0/20:4(5Z,8Z,11Z,14Z)/24:0) (PMID 22718631); TG(20:0/20:4(5Z,8Z,11Z,14Z)/14:1(9Z)) (PMID 22718631); TG(20:0/20:4(5Z,8Z,11Z,14Z)/16:1(9Z)) (PMID 22718631); TG(20:0/20:4(5Z,8Z,11Z,14Z)/18:1(11Z)) (PMID 22718631); TG(20:0/20:4(5Z,8Z,11Z,14Z)/18:1(9Z)) (PMID 22718631); TG(20:0/20:4(5Z,8Z,11Z,14Z)/20:1(11Z)) (PMID 22718631); TG(20:0/20:4(5Z,8Z,11Z,14Z)/20:3(5Z,8Z,11Z)) (PMID 22718631); TG(20:0/20:4(5Z,8Z,11Z,14Z)/22:1(13Z)) (PMID 22718631); TG(20:0/20:4(5Z,8Z,11Z,14Z)/24:1(15Z)) (PMID 22718631); TG(20:0/20:4(5Z,8Z,11Z,14Z)/18:2(9Z,12Z)) (PMID 22718631); TG(20:0/20:4(5Z,8Z,11Z,14Z)/18:3(6Z,9Z,12Z)) (PMID 22718631); TG(20:0/20:4(5Z,8Z,11Z,14Z)/20:2n6) (PMID 22718631); TG(20:0/20:4(5Z,8Z,11Z,14Z)/20:3n6) (PMID 22718631); TG(20:0/20:4(5Z,8Z,11Z,14Z)/22:2(13Z,16Z)) (PMID 22718631); TG(20:0/20:4(5Z,8Z,11Z,14Z)/22:4(7Z,10Z,13Z,16Z)) (PMID 22718631); TG(20:0/20:4(5Z,8Z,11Z,14Z)/22:5(4Z,7Z,10Z,13Z,16Z)) (PMID 22718631); TG(20:0/20:4(5Z,8Z,11Z,14Z)/18:3(9Z,12Z,15Z)) (PMID 22718631); TG(20:0/20:4(5Z,8Z,11Z,14Z)/18:4(6Z,9Z,12Z,15Z)) (PMID 22718631); TG(20:0/20:4(5Z,8Z,11Z,14Z)/20:4(8Z,11Z,14Z,17Z)) (PMID 22718631); TG(20:0/20:4(5Z,8Z,11Z,14Z)/20:5(5Z,8Z,11Z,14Z,17Z)) (PMID 22718631); TG(20:0/20:4(5Z,8Z,11Z,14Z)/22:5(7Z,10Z,13Z,16Z,19Z)) (PMID 22718631); TG(20:0/20:4(5Z,8Z,11Z,14Z)/22:6(4Z,7Z,10Z,13Z,16Z,19Z)) (PMID 22718631); TG(20:0/20:4(5Z,8Z,11Z,14Z)/O-18:0) (PMID 22718631); TG(20:0/22:2(13Z,16Z)/20:0) (PMID 22718631); TG(20:0/22:2(13Z,16Z)/22:0) (PMID 22718631); TG(20:0/22:2(13Z,16Z)/24:0) (PMID 22718631); TG(20:0/22:2(13Z,16Z)/14:1(9Z)) (PMID 22718631); TG(20:0/22:2(13Z,16Z)/16:1(9Z)) (PMID 22718631); TG(20:0/22:2(13Z,16Z)/18:1(11Z)) (PMID 22718631); TG(20:0/22:2(13Z,16Z)/18:1(9Z)) (PMID 22718631); TG(20:0/22:2(13Z,16Z)/20:1(11Z)) (PMID 22718631); TG(20:0/22:2(13Z,16Z)/20:3(5Z,8Z,11Z)) (PMID 22718631); TG(20:0/22:2(13Z,16Z)/22:1(13Z)) (PMID 22718631); TG(20:0/22:2(13Z,16Z)/24:1(15Z)) (PMID 22718631); TG(20:0/22:2(13Z,16Z)/18:2(9Z,12Z)) (PMID 22718631); TG(20:0/22:2(13Z,16Z)/18:3(6Z,9Z,12Z)) (PMID 22718631); TG(20:0/22:2(13Z,16Z)/20:2n6) (PMID 22718631); TG(20:0/22:2(13Z,16Z)/20:3n6) (PMID 22718631); TG(20:0/22:2(13Z,16Z)/20:4(5Z,8Z,11Z,14Z)) (PMID 22718631); TG(20:0/22:2(13Z,16Z)/22:2(13Z,16Z)) (PMID 22718631); TG(20:0/22:2(13Z,16Z)/22:4(7Z,10Z,13Z,16Z)) (PMID 22718631); TG(20:0/22:2(13Z,16Z)/22:5(4Z,7Z,10Z,13Z,16Z)) (PMID 22718631); TG(20:0/22:2(13Z,16Z)/18:3(9Z,12Z,15Z)) (PMID 22718631); TG(20:0/22:2(13Z,16Z)/18:4(6Z,9Z,12Z,15Z)) (PMID 22718631); TG(20:0/22:2(13Z,16Z)/20:4(8Z,11Z,14Z,17Z)) (PMID 22718631); TG(20:0/22:2(13Z,16Z)/20:5(5Z,8Z,11Z,14Z,17Z)) (PMID 22718631); TG(20:0/22:2(13Z,16Z)/22:5(7Z,10Z,13Z,16Z,19Z)) (PMID 22718631); TG(20:0/22:2(13Z,16Z)/22:6(4Z,7Z,10Z,13Z,16Z,19Z)) (PMID 22718631); TG(20:0/22:2(13Z,16Z)/O-18:0) (PMID 22718631); TG(20:0/22:4(7Z,10Z,13Z,16Z)/20:0) (PMID 22718631); TG(20:0/22:4(7Z,10Z,13Z,16Z)/22:0) (PMID 22718631); TG(20:0/22:4(7Z,10Z,13Z,16Z)/24:0) (PMID 22718631); TG(20:0/22:4(7Z,10Z,13Z,16Z)/14:1(9Z)) (PMID 22718631); TG(20:0/22:4(7Z,10Z,13Z,16Z)/16:1(9Z)) (PMID 22718631); TG(20:0/22:4(7Z,10Z,13Z,16Z)/18:1(11Z)) (PMID 22718631); TG(20:0/22:4(7Z,10Z,13Z,16Z)/18:1(9Z)) (PMID 22718631); TG(20:0/22:4(7Z,10Z,13Z,16Z)/20:1(11Z)) (PMID 22718631); TG(20:0/22:4(7Z,10Z,13Z,16Z)/20:3(5Z,8Z,11Z)) (PMID 22718631); TG(20:0/22:4(7Z,10Z,13Z,16Z)/22:1(13Z)) (PMID 22718631); TG(20:0/22:4(7Z,10Z,13Z,16Z)/24:1(15Z)) (PMID 22718631); TG(20:0/22:4(7Z,10Z,13Z,16Z)/18:2(9Z,12Z)) (PMID 22718631); TG(20:0/22:4(7Z,10Z,13Z,16Z)/18:3(6Z,9Z,12Z)) (PMID 22718631); TG(20:0/22:4(7Z,10Z,13Z,16Z)/20:2n6) (PMID 22718631); TG(20:0/22:4(7Z,10Z,13Z,16Z)/20:3n6) (PMID 22718631); TG(20:0/22:4(7Z,10Z,13Z,16Z)/20:4(5Z,8Z,11Z,14Z)) (PMID 22718631); TG(20:0/22:4(7Z,10Z,13Z,16Z)/22:2(13Z,16Z)) (PMID 22718631); TG(20:0/22:4(7Z,10Z,13Z,16Z)/22:4(7Z,10Z,13Z,16Z)) (PMID 22718631); TG(20:0/22:4(7Z,10Z,13Z,16Z)/22:5(4Z,7Z,10Z,13Z,16Z)) (PMID 22718631); TG(20:0/22:4(7Z,10Z,13Z,16Z)/18:3(9Z,12Z,15Z)) (PMID 22718631); TG(20:0/22:4(7Z,10Z,13Z,16Z)/18:4(6Z,9Z,12Z,15Z)) (PMID 22718631); TG(20:0/22:4(7Z,10Z,13Z,16Z)/20:4(8Z,11Z,14Z,17Z)) (PMID 22718631); TG(20:0/22:4(7Z,10Z,13Z,16Z)/20:5(5Z,8Z,11Z,14Z,17Z)) (PMID 22718631); TG(20:0/22:4(7Z,10Z,13Z,16Z)/22:5(7Z,10Z,13Z,16Z,19Z)) (PMID 22718631); TG(20:0/22:4(7Z,10Z,13Z,16Z)/22:6(4Z,7Z,10Z,13Z,16Z,19Z)) (PMID 22718631); TG(20:0/22:4(7Z,10Z,13Z,16Z)/O-18:0) (PMID 22718631); TG(20:0/22:5(4Z,7Z,10Z,13Z,16Z)/20:0) (PMID 22718631); TG(20:0/22:5(4Z,7Z,10Z,13Z,16Z)/22:0) (PMID 22718631); TG(20:0/22:5(4Z,7Z,10Z,13Z,16Z)/24:0) (PMID 22718631); TG(20:0/22:5(4Z,7Z,10Z,13Z,16Z)/14:1(9Z)) (PMID 22718631); TG(20:0/22:5(4Z,7Z,10Z,13Z,16Z)/16:1(9Z)) (PMID 22718631); TG(20:0/22:5(4Z,7Z,10Z,13Z,16Z)/18:1(11Z)) (PMID 22718631); TG(20:0/22:5(4Z,7Z,10Z,13Z,16Z)/18:1(9Z)) (PMID 22718631); TG(20:0/22:5(4Z,7Z,10Z,13Z,16Z)/20:1(11Z)) (PMID 22718631); TG(20:0/22:5(4Z,7Z,10Z,13Z,16Z)/20:3(5Z,8Z,11Z)) (PMID 22718631); TG(20:0/22:5(4Z,7Z,10Z,13Z,16Z)/22:1(13Z)) (PMID 22718631); TG(20:0/22:5(4Z,7Z,10Z,13Z,16Z)/24:1(15Z)) (PMID 22718631); TG(20:0/22:5(4Z,7Z,10Z,13Z,16Z)/18:2(9Z,12Z)) (PMID 22718631); TG(20:0/22:5(4Z,7Z,10Z,13Z,16Z)/18:3(6Z,9Z,12Z)) (PMID 22718631); TG(20:0/22:5(4Z,7Z,10Z,13Z,16Z)/20:2n6) (PMID 22718631); TG(20:0/22:5(4Z,7Z,10Z,13Z,16Z)/20:3n6) (PMID 22718631); TG(20:0/22:5(4Z,7Z,10Z,13Z,16Z)/20:4(5Z,8Z,11Z,14Z)) (PMID 22718631); TG(20:0/22:5(4Z,7Z,10Z,13Z,16Z)/22:2(13Z,16Z)) (PMID 22718631); TG(20:0/22:5(4Z,7Z,10Z,13Z,16Z)/22:4(7Z,10Z,13Z,16Z)) (PMID 22718631); TG(20:0/22:5(4Z,7Z,10Z,13Z,16Z)/22:5(4Z,7Z,10Z,13Z,16Z)) (PMID 22718631); TG(20:0/22:5(4Z,7Z,10Z,13Z,16Z)/18:3(9Z,12Z,15Z)) (PMID 22718631); TG(20:0/22:5(4Z,7Z,10Z,13Z,16Z)/18:4(6Z,9Z,12Z,15Z)) (PMID 22718631); TG(20:0/22:5(4Z,7Z,10Z,13Z,16Z)/20:4(8Z,11Z,14Z,17Z)) (PMID 22718631); TG(20:0/22:5(4Z,7Z,10Z,13Z,16Z)/20:5(5Z,8Z,11Z,14Z,17Z)) (PMID 22718631); TG(20:0/22:5(4Z,7Z,10Z,13Z,16Z)/22:5(7Z,10Z,13Z,16Z,19Z)) (PMID 22718631); TG(20:0/22:5(4Z,7Z,10Z,13Z,16Z)/22:6(4Z,7Z,10Z,13Z,16Z,19Z)) (PMID 22718631); TG(20:0/22:5(4Z,7Z,10Z,13Z,16Z)/O-18:0) (PMID 22718631); TG(20:0/18:3(9Z,12Z,15Z)/20:0) (PMID 22718631); TG(20:0/18:3(9Z,12Z,15Z)/22:0) (PMID 22718631); TG(20:0/18:3(9Z,12Z,15Z)/24:0) (PMID 22718631); TG(20:0/18:3(9Z,12Z,15Z)/14:1(9Z)) (PMID 22718631); TG(20:0/18:3(9Z,12Z,15Z)/16:1(9Z)) (PMID 22718631); TG(20:0/18:3(9Z,12Z,15Z)/18:1(11Z)) (PMID 22718631); TG(20:0/18:3(9Z,12Z,15Z)/18:1(9Z)) (PMID 22718631); TG(20:0/18:3(9Z,12Z,15Z)/20:1(11Z)) (PMID 22718631); TG(20:0/18:3(9Z,12Z,15Z)/20:3(5Z,8Z,11Z)) (PMID 22718631); TG(20:0/18:3(9Z,12Z,15Z)/22:1(13Z)) (PMID 22718631); TG(20:0/18:3(9Z,12Z,15Z)/24:1(15Z)) (PMID 22718631); TG(20:0/18:3(9Z,12Z,15Z)/18:2(9Z,12Z)) (PMID 22718631); TG(20:0/18:3(9Z,12Z,15Z)/18:3(6Z,9Z,12Z)) (PMID 22718631); TG(20:0/18:3(9Z,12Z,15Z)/20:2n6) (PMID 22718631); TG(20:0/18:3(9Z,12Z,15Z)/20:3n6) (PMID 22718631); TG(20:0/18:3(9Z,12Z,15Z)/20:4(5Z,8Z,11Z,14Z)) (PMID 22718631); TG(20:0/18:3(9Z,12Z,15Z)/22:2(13Z,16Z)) (PMID 22718631); TG(20:0/18:3(9Z,12Z,15Z)/22:4(7Z,10Z,13Z,16Z)) (PMID 22718631); TG(20:0/18:3(9Z,12Z,15Z)/22:5(4Z,7Z,10Z,13Z,16Z)) (PMID 22718631); TG(20:0/18:3(9Z,12Z,15Z)/18:3(9Z,12Z,15Z)) (PMID 22718631); TG(20:0/18:3(9Z,12Z,15Z)/18:4(6Z,9Z,12Z,15Z)) (PMID 22718631); TG(20:0/18:3(9Z,12Z,15Z)/20:4(8Z,11Z,14Z,17Z)) (PMID 22718631); TG(20:0/18:3(9Z,12Z,15Z)/20:5(5Z,8Z,11Z,14Z,17Z)) (PMID 22718631); TG(20:0/18:3(9Z,12Z,15Z)/22:5(7Z,10Z,13Z,16Z,19Z)) (PMID 22718631); TG(20:0/18:3(9Z,12Z,15Z)/22:6(4Z,7Z,10Z,13Z,16Z,19Z)) (PMID 22718631); TG(20:0/18:3(9Z,12Z,15Z)/O-18:0) (PMID 22718631); TG(20:0/18:4(6Z,9Z,12Z,15Z)/20:0) (PMID 22718631); TG(20:0/18:4(6Z,9Z,12Z,15Z)/22:0) (PMID 22718631); TG(20:0/18:4(6Z,9Z,12Z,15Z)/24:0) (PMID 22718631); TG(20:0/18:4(6Z,9Z,12Z,15Z)/14:1(9Z)) (PMID 22718631); TG(20:0/18:4(6Z,9Z,12Z,15Z)/16:1(9Z)) (PMID 22718631); TG(20:0/18:4(6Z,9Z,12Z,15Z)/18:1(11Z)) (PMID 22718631); TG(20:0/18:4(6Z,9Z,12Z,15Z)/18:1(9Z)) (PMID 22718631); TG(20:0/18:4(6Z,9Z,12Z,15Z)/20:1(11Z)) (PMID 22718631); TG(20:0/18:4(6Z,9Z,12Z,15Z)/20:3(5Z,8Z,11Z)) (PMID 22718631); TG(20:0/18:4(6Z,9Z,12Z,15Z)/22:1(13Z)) (PMID 22718631); TG(20:0/18:4(6Z,9Z,12Z,15Z)/24:1(15Z)) (PMID 22718631); TG(20:0/18:4(6Z,9Z,12Z,15Z)/18:2(9Z,12Z)) (PMID 22718631); TG(20:0/18:4(6Z,9Z,12Z,15Z)/18:3(6Z,9Z,12Z)) (PMID 22718631); TG(20:0/18:4(6Z,9Z,12Z,15Z)/20:2n6) (PMID 22718631); TG(20:0/18:4(6Z,9Z,12Z,15Z)/20:3n6) (PMID 22718631); TG(20:0/18:4(6Z,9Z,12Z,15Z)/20:4(5Z,8Z,11Z,14Z)) (PMID 22718631); TG(20:0/18:4(6Z,9Z,12Z,15Z)/22:2(13Z,16Z)) (PMID 22718631); TG(20:0/18:4(6Z,9Z,12Z,15Z)/22:4(7Z,10Z,13Z,16Z)) (PMID 22718631); TG(20:0/18:4(6Z,9Z,12Z,15Z)/22:5(4Z,7Z,10Z,13Z,16Z)) (PMID 22718631); TG(20:0/18:4(6Z,9Z,12Z,15Z)/18:3(9Z,12Z,15Z)) (PMID 22718631); TG(20:0/18:4(6Z,9Z,12Z,15Z)/18:4(6Z,9Z,12Z,15Z)) (PMID 22718631); TG(20:0/18:4(6Z,9Z,12Z,15Z)/20:4(8Z,11Z,14Z,17Z)) (PMID 22718631); TG(20:0/18:4(6Z,9Z,12Z,15Z)/20:5(5Z,8Z,11Z,14Z,17Z)) (PMID 22718631); TG(20:0/18:4(6Z,9Z,12Z,15Z)/22:5(7Z,10Z,13Z,16Z,19Z)) (PMID 22718631); TG(20:0/18:4(6Z,9Z,12Z,15Z)/22:6(4Z,7Z,10Z,13Z,16Z,19Z)) (PMID 22718631); TG(20:0/18:4(6Z,9Z,12Z,15Z)/O-18:0) (PMID 22718631); TG(20:0/20:4(8Z,11Z,14Z,17Z)/20:0) (PMID 22718631); TG(20:0/20:4(8Z,11Z,14Z,17Z)/22:0) (PMID 22718631); TG(20:0/20:4(8Z,11Z,14Z,17Z)/24:0) (PMID 22718631); TG(20:0/20:4(8Z,11Z,14Z,17Z)/14:1(9Z)) (PMID 22718631); TG(20:0/20:4(8Z,11Z,14Z,17Z)/16:1(9Z)) (PMID 22718631); TG(20:0/20:4(8Z,11Z,14Z,17Z)/18:1(11Z)) (PMID 22718631); TG(20:0/20:4(8Z,11Z,14Z,17Z)/18:1(9Z)) (PMID 22718631); TG(20:0/20:4(8Z,11Z,14Z,17Z)/20:1(11Z)) (PMID 22718631); TG(20:0/20:4(8Z,11Z,14Z,17Z)/20:3(5Z,8Z,11Z)) (PMID 22718631); TG(20:0/20:4(8Z,11Z,14Z,17Z)/22:1(13Z)) (PMID 22718631); TG(20:0/20:4(8Z,11Z,14Z,17Z)/24:1(15Z)) (PMID 22718631); TG(20:0/20:4(8Z,11Z,14Z,17Z)/18:2(9Z,12Z)) (PMID 22718631); TG(20:0/20:4(8Z,11Z,14Z,17Z)/18:3(6Z,9Z,12Z)) (PMID 22718631); TG(20:0/20:4(8Z,11Z,14Z,17Z)/20:2n6) (PMID 22718631); TG(20:0/20:4(8Z,11Z,14Z,17Z)/20:3n6) (PMID 22718631); TG(20:0/20:4(8Z,11Z,14Z,17Z)/20:4(5Z,8Z,11Z,14Z)) (PMID 22718631); TG(20:0/20:4(8Z,11Z,14Z,17Z)/22:2(13Z,16Z)) (PMID 22718631); TG(20:0/20:4(8Z,11Z,14Z,17Z)/22:4(7Z,10Z,13Z,16Z)) (PMID 22718631); TG(20:0/20:4(8Z,11Z,14Z,17Z)/22:5(4Z,7Z,10Z,13Z,16Z)) (PMID 22718631); TG(20:0/20:4(8Z,11Z,14Z,17Z)/18:3(9Z,12Z,15Z)) (PMID 22718631); TG(20:0/20:4(8Z,11Z,14Z,17Z)/18:4(6Z,9Z,12Z,15Z)) (PMID 22718631); TG(20:0/20:4(8Z,11Z,14Z,17Z)/20:4(8Z,11Z,14Z,17Z)) (PMID 22718631); TG(20:0/20:4(8Z,11Z,14Z,17Z)/20:5(5Z,8Z,11Z,14Z,17Z)) (PMID 22718631); TG(20:0/20:4(8Z,11Z,14Z,17Z)/22:5(7Z,10Z,13Z,16Z,19Z)) (PMID 22718631); TG(20:0/20:4(8Z,11Z,14Z,17Z)/22:6(4Z,7Z,10Z,13Z,16Z,19Z)) (PMID 22718631); TG(20:0/20:4(8Z,11Z,14Z,17Z)/O-18:0) (PMID 22718631); TG(20:0/20:5(5Z,8Z,11Z,14Z,17Z)/20:0) (PMID 22718631); TG(20:0/20:5(5Z,8Z,11Z,14Z,17Z)/22:0) (PMID 22718631); TG(20:0/20:5(5Z,8Z,11Z,14Z,17Z)/24:0) (PMID 22718631); TG(20:0/20:5(5Z,8Z,11Z,14Z,17Z)/14:1(9Z)) (PMID 22718631); TG(20:0/20:5(5Z,8Z,11Z,14Z,17Z)/16:1(9Z)) (PMID 22718631); TG(20:0/20:5(5Z,8Z,11Z,14Z,17Z)/18:1(11Z)) (PMID 22718631); TG(20:0/20:5(5Z,8Z,11Z,14Z,17Z)/18:1(9Z)) (PMID 22718631); TG(20:0/20:5(5Z,8Z,11Z,14Z,17Z)/20:1(11Z)) (PMID 22718631); TG(20:0/20:5(5Z,8Z,11Z,14Z,17Z)/20:3(5Z,8Z,11Z)) (PMID 22718631); TG(20:0/20:5(5Z,8Z,11Z,14Z,17Z)/22:1(13Z)) (PMID 22718631); TG(20:0/20:5(5Z,8Z,11Z,14Z,17Z)/24:1(15Z)) (PMID 22718631); TG(20:0/20:5(5Z,8Z,11Z,14Z,17Z)/18:2(9Z,12Z)) (PMID 22718631); TG(20:0/20:5(5Z,8Z,11Z,14Z,17Z)/18:3(6Z,9Z,12Z)) (PMID 22718631); TG(20:0/20:5(5Z,8Z,11Z,14Z,17Z)/20:2n6) (PMID 22718631); TG(20:0/20:5(5Z,8Z,11Z,14Z,17Z)/20:3n6) (PMID 22718631); TG(20:0/20:5(5Z,8Z,11Z,14Z,17Z)/20:4(5Z,8Z,11Z,14Z)) (PMID 22718631); TG(20:0/20:5(5Z,8Z,11Z,14Z,17Z)/22:2(13Z,16Z)) (PMID 22718631); TG(20:0/20:5(5Z,8Z,11Z,14Z,17Z)/22:4(7Z,10Z,13Z,16Z)) (PMID 22718631); TG(20:0/20:5(5Z,8Z,11Z,14Z,17Z)/22:5(4Z,7Z,10Z,13Z,16Z)) (PMID 22718631); TG(20:0/20:5(5Z,8Z,11Z,14Z,17Z)/18:3(9Z,12Z,15Z)) (PMID 22718631); TG(20:0/20:5(5Z,8Z,11Z,14Z,17Z)/18:4(6Z,9Z,12Z,15Z)) (PMID 22718631); TG(20:0/20:5(5Z,8Z,11Z,14Z,17Z)/20:4(8Z,11Z,14Z,17Z)) (PMID 22718631); TG(20:0/20:5(5Z,8Z,11Z,14Z,17Z)/20:5(5Z,8Z,11Z,14Z,17Z)) (PMID 22718631); TG(20:0/20:5(5Z,8Z,11Z,14Z,17Z)/22:5(7Z,10Z,13Z,16Z,19Z)) (PMID 22718631); TG(20:0/20:5(5Z,8Z,11Z,14Z,17Z)/22:6(4Z,7Z,10Z,13Z,16Z,19Z)) (PMID 22718631); TG(20:0/20:5(5Z,8Z,11Z,14Z,17Z)/O-18:0) (PMID 22718631); TG(20:0/22:5(7Z,10Z,13Z,16Z,19Z)/20:0) (PMID 22718631); TG(20:0/22:5(7Z,10Z,13Z,16Z,19Z)/22:0) (PMID 22718631); TG(20:0/22:5(7Z,10Z,13Z,16Z,19Z)/24:0) (PMID 22718631); TG(20:0/22:5(7Z,10Z,13Z,16Z,19Z)/14:1(9Z)) (PMID 22718631); TG(20:0/22:5(7Z,10Z,13Z,16Z,19Z)/16:1(9Z)) (PMID 22718631); TG(20:0/22:5(7Z,10Z,13Z,16Z,19Z)/18:1(11Z)) (PMID 22718631); TG(20:0/22:5(7Z,10Z,13Z,16Z,19Z)/18:1(9Z)) (PMID 22718631); TG(20:0/22:5(7Z,10Z,13Z,16Z,19Z)/20:1(11Z)) (PMID 22718631); TG(20:0/22:5(7Z,10Z,13Z,16Z,19Z)/20:3(5Z,8Z,11Z)) (PMID 22718631); TG(20:0/22:5(7Z,10Z,13Z,16Z,19Z)/22:1(13Z)) (PMID 22718631); TG(20:0/22:5(7Z,10Z,13Z,16Z,19Z)/24:1(15Z)) (PMID 22718631); TG(20:0/22:5(7Z,10Z,13Z,16Z,19Z)/18:2(9Z,12Z)) (PMID 22718631); TG(20:0/22:5(7Z,10Z,13Z,16Z,19Z)/18:3(6Z,9Z,12Z)) (PMID 22718631); TG(20:0/22:5(7Z,10Z,13Z,16Z,19Z)/20:2n6) (PMID 22718631); TG(20:0/22:5(7Z,10Z,13Z,16Z,19Z)/20:3n6) (PMID 22718631); TG(20:0/22:5(7Z,10Z,13Z,16Z,19Z)/20:4(5Z,8Z,11Z,14Z)) (PMID 22718631); TG(20:0/22:5(7Z,10Z,13Z,16Z,19Z)/22:2(13Z,16Z)) (PMID 22718631); TG(20:0/22:5(7Z,10Z,13Z,16Z,19Z)/22:4(7Z,10Z,13Z,16Z)) (PMID 22718631); TG(20:0/22:5(7Z,10Z,13Z,16Z,19Z)/22:5(4Z,7Z,10Z,13Z,16Z)) (PMID 22718631); TG(20:0/22:5(7Z,10Z,13Z,16Z,19Z)/18:3(9Z,12Z,15Z)) (PMID 22718631); TG(20:0/22:5(7Z,10Z,13Z,16Z,19Z)/18:4(6Z,9Z,12Z,15Z)) (PMID 22718631); TG(20:0/22:5(7Z,10Z,13Z,16Z,19Z)/20:4(8Z,11Z,14Z,17Z)) (PMID 22718631); TG(20:0/22:5(7Z,10Z,13Z,16Z,19Z)/20:5(5Z,8Z,11Z,14Z,17Z)) (PMID 22718631); TG(20:0/22:5(7Z,10Z,13Z,16Z,19Z)/22:5(7Z,10Z,13Z,16Z,19Z)) (PMID 22718631); TG(20:0/22:5(7Z,10Z,13Z,16Z,19Z)/22:6(4Z,7Z,10Z,13Z,16Z,19Z)) (PMID 22718631); TG(20:0/22:5(7Z,10Z,13Z,16Z,19Z)/O-18:0) (PMID 22718631); TG(20:0/22:6(4Z,7Z,10Z,13Z,16Z,19Z)/20:0) (PMID 22718631); TG(20:0/22:6(4Z,7Z,10Z,13Z,16Z,19Z)/22:0) (PMID 22718631); TG(20:0/22:6(4Z,7Z,10Z,13Z,16Z,19Z)/24:0) (PMID 22718631); TG(20:0/22:6(4Z,7Z,10Z,13Z,16Z,19Z)/14:1(9Z)) (PMID 22718631); TG(20:0/22:6(4Z,7Z,10Z,13Z,16Z,19Z)/16:1(9Z)) (PMID 22718631); TG(20:0/22:6(4Z,7Z,10Z,13Z,16Z,19Z)/18:1(11Z)) (PMID 22718631); TG(20:0/22:6(4Z,7Z,10Z,13Z,16Z,19Z)/18:1(9Z)) (PMID 22718631); TG(20:0/22:6(4Z,7Z,10Z,13Z,16Z,19Z)/20:1(11Z)) (PMID 22718631); TG(20:0/22:6(4Z,7Z,10Z,13Z,16Z,19Z)/20:3(5Z,8Z,11Z)) (PMID 22718631); TG(20:0/22:6(4Z,7Z,10Z,13Z,16Z,19Z)/22:1(13Z)) (PMID 22718631); TG(20:0/22:6(4Z,7Z,10Z,13Z,16Z,19Z)/24:1(15Z)) (PMID 22718631); TG(20:0/22:6(4Z,7Z,10Z,13Z,16Z,19Z)/18:2(9Z,12Z)) (PMID 22718631); TG(20:0/22:6(4Z,7Z,10Z,13Z,16Z,19Z)/18:3(6Z,9Z,12Z)) (PMID 22718631); TG(20:0/22:6(4Z,7Z,10Z,13Z,16Z,19Z)/20:2n6) (PMID 22718631); TG(20:0/22:6(4Z,7Z,10Z,13Z,16Z,19Z)/20:3n6) (PMID 22718631); TG(20:0/22:6(4Z,7Z,10Z,13Z,16Z,19Z)/20:4(5Z,8Z,11Z,14Z)) (PMID 22718631); TG(20:0/22:6(4Z,7Z,10Z,13Z,16Z,19Z)/22:2(13Z,16Z)) (PMID 22718631); TG(20:0/22:6(4Z,7Z,10Z,13Z,16Z,19Z)/22:4(7Z,10Z,13Z,16Z)) (PMID 22718631); TG(20:0/22:6(4Z,7Z,10Z,13Z,16Z,19Z)/22:5(4Z,7Z,10Z,13Z,16Z)) (PMID 22718631); TG(20:0/22:6(4Z,7Z,10Z,13Z,16Z,19Z)/18:3(9Z,12Z,15Z)) (PMID 22718631); TG(20:0/22:6(4Z,7Z,10Z,13Z,16Z,19Z)/18:4(6Z,9Z,12Z,15Z)) (PMID 22718631); TG(20:0/22:6(4Z,7Z,10Z,13Z,16Z,19Z)/20:4(8Z,11Z,14Z,17Z)) (PMID 22718631); TG(20:0/22:6(4Z,7Z,10Z,13Z,16Z,19Z)/20:5(5Z,8Z,11Z,14Z,17Z)) (PMID 22718631); TG(20:0/22:6(4Z,7Z,10Z,13Z,16Z,19Z)/22:5(7Z,10Z,13Z,16Z,19Z)) (PMID 22718631); TG(20:0/22:6(4Z,7Z,10Z,13Z,16Z,19Z)/22:6(4Z,7Z,10Z,13Z,16Z,19Z)) (PMID 22718631); TG(20:0/22:6(4Z,7Z,10Z,13Z,16Z,19Z)/O-18:0) (PMID 22718631); TG(20:0/O-18:0/20:0) (PMID 22718631); TG(20:0/O-18:0/22:0) (PMID 22718631); TG(20:0/O-18:0/24:0) (PMID 22718631); TG(20:0/O-18:0/14:1(9Z)) (PMID 22718631); TG(20:0/O-18:0/16:1(9Z)) (PMID 22718631); TG(20:0/O-18:0/18:1(11Z)) (PMID 22718631); TG(20:0/O-18:0/18:1(9Z)) (PMID 22718631); TG(20:0/O-18:0/20:1(11Z)) (PMID 22718631); TG(20:0/O-18:0/20:3(5Z,8Z,11Z)) (PMID 22718631); TG(20:0/O-18:0/22:1(13Z)) (PMID 22718631); TG(20:0/O-18:0/24:1(15Z)) (PMID 22718631); TG(20:0/O-18:0/18:2(9Z,12Z)) (PMID 22718631); TG(20:0/O-18:0/18:3(6Z,9Z,12Z)) (PMID 22718631); TG(20:0/O-18:0/20:2n6) (PMID 22718631); TG(20:0/O-18:0/20:3n6) (PMID 22718631); TG(20:0/O-18:0/20:4(5Z,8Z,11Z,14Z)) (PMID 22718631); TG(20:0/O-18:0/22:2(13Z,16Z)) (PMID 22718631); TG(20:0/O-18:0/22:4(7Z,10Z,13Z,16Z)) (PMID 22718631); TG(20:0/O-18:0/22:5(4Z,7Z,10Z,13Z,16Z)) (PMID 22718631); TG(20:0/O-18:0/18:3(9Z,12Z,15Z)) (PMID 22718631); TG(20:0/O-18:0/18:4(6Z,9Z,12Z,15Z)) (PMID 22718631); TG(20:0/O-18:0/20:4(8Z,11Z,14Z,17Z)) (PMID 22718631); TG(20:0/O-18:0/20:5(5Z,8Z,11Z,14Z,17Z)) (PMID 22718631); TG(20:0/O-18:0/22:5(7Z,10Z,13Z,16Z,19Z)) (PMID 22718631); TG(20:0/O-18:0/22:6(4Z,7Z,10Z,13Z,16Z,19Z)) (PMID 22718631); TG(22:0/14:0/22:0) (PMID 22718631); TG(22:0/14:0/24:0) (PMID 22718631); TG(22:0/14:0/14:1(9Z)) (PMID 22718631); TG(22:0/14:0/16:1(9Z)) (PMID 22718631); TG(22:0/14:0/18:1(11Z)) (PMID 22718631); TG(22:0/14:0/18:1(9Z)) (PMID 22718631); TG(22:0/14:0/20:1(11Z)) (PMID 22718631); TG(22:0/14:0/20:3(5Z,8Z,11Z)) (PMID 22718631); TG(22:0/14:0/22:1(13Z)) (PMID 22718631); TG(22:0/14:0/24:1(15Z)) (PMID 22718631); TG(22:0/14:0/18:2(9Z,12Z)) (PMID 22718631); TG(22:0/14:0/18:3(6Z,9Z,12Z)) (PMID 22718631); TG(22:0/14:0/20:2n6) (PMID 22718631); TG(22:0/14:0/20:3n6) (PMID 22718631); TG(22:0/14:0/20:4(5Z,8Z,11Z,14Z)) (PMID 22718631); TG(22:0/14:0/22:2(13Z,16Z)) (PMID 22718631); TG(22:0/14:0/22:4(7Z,10Z,13Z,16Z)) (PMID 22718631); TG(22:0/14:0/22:5(4Z,7Z,10Z,13Z,16Z)) (PMID 22718631); TG(22:0/14:0/18:3(9Z,12Z,15Z)) (PMID 22718631); TG(22:0/14:0/18:4(6Z,9Z,12Z,15Z)) (PMID 22718631); TG(22:0/14:0/20:4(8Z,11Z,14Z,17Z)) (PMID 22718631); TG(22:0/14:0/20:5(5Z,8Z,11Z,14Z,17Z)) (PMID 22718631); TG(22:0/14:0/22:5(7Z,10Z,13Z,16Z,19Z)) (PMID 22718631); TG(22:0/14:0/22:6(4Z,7Z,10Z,13Z,16Z,19Z)) (PMID 22718631); TG(22:0/14:0/O-18:0) (PMID 22718631); TG(22:0/15:0/22:0) (PMID 22718631); TG(22:0/15:0/24:0) (PMID 22718631); TG(22:0/15:0/14:1(9Z)) (PMID 22718631); TG(22:0/15:0/16:1(9Z)) (PMID 22718631); TG(22:0/15:0/18:1(11Z)) (PMID 22718631); TG(22:0/15:0/18:1(9Z)) (PMID 22718631); TG(22:0/15:0/20:1(11Z)) (PMID 22718631); TG(22:0/15:0/20:3(5Z,8Z,11Z)) (PMID 22718631); TG(22:0/15:0/22:1(13Z)) (PMID 22718631); TG(22:0/15:0/24:1(15Z)) (PMID 22718631); TG(22:0/15:0/18:2(9Z,12Z)) (PMID 22718631); TG(22:0/15:0/18:3(6Z,9Z,12Z)) (PMID 22718631); TG(22:0/15:0/20:2n6) (PMID 22718631); TG(22:0/15:0/20:3n6) (PMID 22718631); TG(22:0/15:0/20:4(5Z,8Z,11Z,14Z)) (PMID 22718631); TG(22:0/15:0/22:2(13Z,16Z)) (PMID 22718631); TG(22:0/15:0/22:4(7Z,10Z,13Z,16Z)) (PMID 22718631); TG(22:0/15:0/22:5(4Z,7Z,10Z,13Z,16Z)) (PMID 22718631); TG(22:0/15:0/18:3(9Z,12Z,15Z)) (PMID 22718631); TG(22:0/15:0/18:4(6Z,9Z,12Z,15Z)) (PMID 22718631); TG(22:0/15:0/20:4(8Z,11Z,14Z,17Z)) (PMID 22718631); TG(22:0/15:0/20:5(5Z,8Z,11Z,14Z,17Z)) (PMID 22718631); TG(22:0/15:0/22:5(7Z,10Z,13Z,16Z,19Z)) (PMID 22718631); TG(22:0/15:0/22:6(4Z,7Z,10Z,13Z,16Z,19Z)) (PMID 22718631); TG(22:0/15:0/O-18:0) (PMID 22718631); TG(22:0/16:0/22:0) (PMID 22718631); TG(22:0/16:0/24:0) (PMID 22718631); TG(22:0/16:0/14:1(9Z)) (PMID 22718631); TG(22:0/16:0/16:1(9Z)) (PMID 22718631); TG(22:0/16:0/18:1(11Z)) (PMID 22718631); TG(22:0/16:0/18:1(9Z)) (PMID 22718631); TG(22:0/16:0/20:1(11Z)) (PMID 22718631); TG(22:0/16:0/20:3(5Z,8Z,11Z)) (PMID 22718631); TG(22:0/16:0/22:1(13Z)) (PMID 22718631)